AGORA2 Klebsiella pneumoniae subsp pneumoniae KPNIH7: Transport, periplasmatic (part 1 of 3)
Organism: Klebsiella pneumoniae subsp pneumoniae KPNIH7
491 reactions.
Reactions are grouped by the subsystem they have in other AGORA2 strains.

1. (S)-propane-1,2-diol diffusion extracellular to periplasm (12PPD_Stex)
   (S)-propane-1,2-diol [extracellular] <-> (S)-propane-1,2-diol [periplasm]

2. S-Propane-1,2-diol facilitated transport, periplasmatic (12PPDtpp)
   (S)-propane-1,2-diol [periplasm] <-> (S)-propane-1,2-diol [cytoplasm]

3. Propane-1,3-diol diffusion extracellular to periplasm (13PPDtex)
   Propane-1,3-diol [extracellular] <-> Propane-1,3-diol [periplasm]

4. 1,3-propanediol transporter via diffusion, periplasmatic (13PPDtpp)
   Propane-1,3-diol [periplasm] <-> Propane-1,3-diol [cytoplasm]

5. 1,5-Diaminopentane diffusion extracellular to periplasm (15DAPtex)
   1,5-Diaminopentane [extracellular] <-> 1,5-Diaminopentane [periplasm]

6. Lysine/Cadaverine antiporter, periplasmatic (CADVtpp)
   1,5-Diaminopentane [cytoplasm] + H+ [periplasm] + L-lysine [periplasm] <-> 1,5-Diaminopentane [periplasm] + H+ [cytoplasm] + L-lysine [cytoplasm]

7. L-lysine reversible transport via proton symport, periplasmatic (LYSt2rpp)
   H+ [periplasm] + L-lysine [periplasm] <-> H+ [cytoplasm] + L-lysine [cytoplasm]

8. L-lysine transport out via proton antiport (cytoplasm to extracellular), periplasmatic (LYSt3pp)
   H+ [periplasm] + L-lysine [cytoplasm] -> H+ [cytoplasm] + L-lysine [periplasm]

9. L-lysine diffusion extracellular to periplasm (LYS_Ltex)
   L-lysine [extracellular] <-> L-lysine [periplasm]

10. 1,5-Diaminopentane (cadaverine) export, periplasmatic (15DAPtpp)
   1,5-Diaminopentane [cytoplasm] -> 1,5-Diaminopentane [periplasm]

11. 2-Demethylmenaquinone 8 diffusion extracellular to periplasm (2DMMQ8tex)
   2-Demethylmenaquinone 8 [extracellular] <-> 2-Demethylmenaquinone 8 [periplasm]

12. 2-Demethylmenaquinone 8 uptake via ABC transporter, periplasmatic (2DMMQ8abcpp)
   2-Demethylmenaquinone 8 [periplasm] + ATP [cytoplasm] + H2O [cytoplasm] -> 2-Demethylmenaquinone 8 [cytoplasm] + ADP [cytoplasm] + H+ [cytoplasm] + phosphate [cytoplasm]

13. 2-Hydroxyphenylacetate diffusion extracellular to periplasm (2HYOXPLACtex)
   2-Hydroxyphenylacetate [extracellular] <-> 2-Hydroxyphenylacetate [periplasm]

14. 2-Hydroxyphenylacetate transport in via proton symport reversible, periplasmatic (2HYOXPLACt2rpp)
   2-Hydroxyphenylacetate [periplasm] + H+ [periplasm] <-> 2-Hydroxyphenylacetate [cytoplasm] + H+ [cytoplasm]

15. (3,4-dihydroxyphenyl)acetate diffusion extracellular to periplasm (34DHPHAtex)
   (3,4-dihydroxyphenyl)acetate [extracellular] <-> (3,4-dihydroxyphenyl)acetate [periplasm]

16. (3,4-dihydroxyphenyl)acetate transport in via proton symport reversible, periplasmatic (34DHPHAt2rpp)
   (3,4-dihydroxyphenyl)acetate [periplasm] + H+ [periplasm] <-> (3,4-dihydroxyphenyl)acetate [cytoplasm] + H+ [cytoplasm]

17. L-dopa diffusion extracellular to periplasm (34DHPHEtex)
   L-dopa [extracellular] <-> L-dopa [periplasm]

18. L-Dopa/Dopamine antiport, periplasmatic (DOPA34DHPHEtpp)
   L-dopa [periplasm] + Dopamine [cytoplasm] <-> L-dopa [cytoplasm] + Dopamine [periplasm]

19. Dopamine diffusion extracellular to periplasm (DOPAtex)
   Dopamine [extracellular] <-> Dopamine [periplasm]

20. 3-Hydroxyphenylacetate diffusion extracellular to periplasm (3HPHACtex)
   3-Hydroxyphenylacetate [extracellular] <-> 3-Hydroxyphenylacetate [periplasm]

21. 3-Hydroxyphenylacetate transport in via proton symport reversible, periplasmatic (33HPHACt2rpp)
   3-Hydroxyphenylacetate [periplasm] + H+ [periplasm] <-> 3-Hydroxyphenylacetate [cytoplasm] + H+ [cytoplasm]

22. 4-Aminobutanoate diffusion extracellular to periplasm (4ABUTtex)
   4-Aminobutanoate [extracellular] <-> 4-Aminobutanoate [periplasm]

23. Transport of 4-Aminobutyrate  via Proton Symport, Reversible, periplasmatic (ABUTt2rpp)
   4-Aminobutanoate [periplasm] + H+ [periplasm] <-> 4-Aminobutanoate [cytoplasm] + H+ [cytoplasm]

24. (4-hydroxyphenyl)acetaldehyde diffusion extracellular to periplasm (4HOXPACDtex)
   (4-hydroxyphenyl)acetaldehyde [extracellular] <-> (4-hydroxyphenyl)acetaldehyde [periplasm]

25. (4-hydroxyphenyl)acetaldehyde transport in via proton symport reversible, periplasmatic (4HOXPACDt2rpp)
   (4-hydroxyphenyl)acetaldehyde [periplasm] + H+ [periplasm] <-> (4-hydroxyphenyl)acetaldehyde [cytoplasm] + H+ [cytoplasm]

26. 5-aminosalicylic acid (Mesalamine) diffusion extracellular to periplasm (5ASAtex)
   5-Aminosalicylic Acid (Mesalamine) [extracellular] <-> 5-Aminosalicylic Acid (Mesalamine) [periplasm]

27. 5-aminosalicylic acid permease, periplasmatic (5ASAppp)
   5-Aminosalicylic Acid (Mesalamine) [periplasm] <-> 5-Aminosalicylic Acid (Mesalamine) [cytoplasm]

28. 5-Fluorouracil diffusion extracellular to periplasm (5FURAtex)
   5-Fluorouracil [extracellular] <-> 5-Fluorouracil [periplasm]

29. 5-Fluorouracil transport via Faciliated Diffusion, periplasmatic (5FURAtpp)
   5-Fluorouracil [periplasm] <-> 5-Fluorouracil [cytoplasm]

30. 7-Aminoclonazepam diffusion extracellular to periplasm (7A_CZPtex)
   7-Aminoclonazepam [extracellular] <-> 7-Aminoclonazepam [periplasm]

31. L-arabinitol diffusion extracellular to periplasm (ABTtex)
   L-arabinitol [extracellular] <-> L-arabinitol [periplasm]

32. L-Arabitol Transport in via Proton Symporter, periplasmatic (ABT_Lt2pp)
   L-arabinitol [periplasm] + H+ [periplasm] <-> L-arabinitol [cytoplasm] + H+ [cytoplasm]

33. N-Acetyl-5-Aminosalicylic Acid permease, periplasmatic (AC5ASAppp)
   N-Acetyl-5-Aminosalicylic Acid [cytoplasm] <-> N-Acetyl-5-Aminosalicylic Acid [periplasm]

34. N-Acetyl-5-Aminosalicylic Acid diffusion extracellular to periplasm (AC5ASAtex)
   N-Acetyl-5-Aminosalicylic Acid [extracellular] <-> N-Acetyl-5-Aminosalicylic Acid [periplasm]

35. acetaldehyde diffusion extracellular to periplasm (ACALDtex)
   Acetaldehyde [extracellular] <-> Acetaldehyde [periplasm]

36. Acetaldehyde Reversible Transport, periplasmatic (ACALDtpp)
   Acetaldehyde [periplasm] <-> Acetaldehyde [cytoplasm]

37. N-acetyl-D-glucosamine diffusion extracellular to periplasm (ACGAMtex)
   N-acetyl-D-glucosamine [extracellular] <-> N-acetyl-D-glucosamine [periplasm]

38. N-Acetyl-D-glucosamine transport via PEP:Pyr PTS, periplasmatic (ACGAptspp)
   N-acetyl-D-glucosamine [periplasm] + Phosphoenolpyruvate [cytoplasm] -> N-acetyl-D-glucosamine 6-phosphate(2-) [cytoplasm] + Pyruvate [cytoplasm]

39. N-Acetylisoniazid permease, periplasmatic (ACISNZDppp)
   N-Acetylisoniazid [cytoplasm] <-> N-Acetylisoniazid [periplasm]

40. N-Acetylisoniazid diffusion extracellular to periplasm (ACISNZDtex)
   N-Acetylisoniazid [extracellular] <-> N-Acetylisoniazid [periplasm]

41. (R)-Acetoin diffusion extracellular to periplasm (ACTN_Rtex)
   (R)-Acetoin [extracellular] <-> (R)-Acetoin [periplasm]

42. R acetoin diffusion, periplasmatic (ACTNdiffpp)
   (R)-Acetoin [periplasm] <-> (R)-Acetoin [cytoplasm]

43. acetate diffusion extracellular to periplasm (ACtex)
   Acetate [extracellular] <-> Acetate [periplasm]

44. acetate transporter, periplasmatic (ACtrpp)
   Acetate [periplasm] <-> Acetate [cytoplasm]

45. Adenosine diffusion extracellular to periplasm (ADNtex)
   Adenosine [extracellular] <-> Adenosine [periplasm]

46. Adenosine Transport Cnt3, periplasmatic (ADNCNT3tcpp)
   Adenosine [periplasm] + H+ [periplasm] <-> Adenosine [cytoplasm] + H+ [cytoplasm]

47. Adenosylcobalamin diffusion extracellular to periplasm (ADOCBLtex)
   Adenosylcobalamin [extracellular] <-> Adenosylcobalamin [periplasm]

48. Adenosylcobalamin transport via ABC system, periplasmatic (ADOCBLabcpp)
   Adenosylcobalamin [periplasm] + ATP [cytoplasm] + H2O [cytoplasm] -> Adenosylcobalamin [cytoplasm] + ADP [cytoplasm] + H+ [cytoplasm] + phosphate [cytoplasm]

49. Release of B12 by SIMPle Diffusion, periplasmatic (CBLTDepp)
   Adenosylcobalamin [cytoplasm] -> Adenosylcobalamin [periplasm]

50. 2-Oxoglutarate diffusion extracellular to periplasm (AKGtex)
   2-Oxoglutarate [extracellular] <-> 2-Oxoglutarate [periplasm]

51. 2-oxoglutarate reversible transport via symport, periplasmatic (AKGt2rpp)
   2-Oxoglutarate [periplasm] + H+ [periplasm] <-> 2-Oxoglutarate [cytoplasm] + H+ [cytoplasm]

52. L-alanyl-L-aspartate diffusion extracellular to periplasm (ALAASPtex)
   L-alanyl-L-aspartate [extracellular] <-> L-alanyl-L-aspartate [periplasm]

53. L-alanyl-L-aspartate transport via ABC system, periplasmatic (ALAASPabcpp)
   L-alanyl-L-aspartate [periplasm] + ATP [cytoplasm] + H2O [cytoplasm] -> ADP [cytoplasm] + L-alanyl-L-aspartate [cytoplasm] + H+ [cytoplasm] + phosphate [cytoplasm]

54. L-alanyl-L-glutamine diffusion extracellular to periplasm (ALAGLNtex)
   L-alanyl-L-glutamine [extracellular] <-> L-alanyl-L-glutamine [periplasm]

55. L-alanyl-L-glutamine transport via ABC system, periplasmatic (ALAGLNabcpp)
   L-alanyl-L-glutamine [periplasm] + ATP [cytoplasm] + H2O [cytoplasm] -> ADP [cytoplasm] + L-alanyl-L-glutamine [cytoplasm] + H+ [cytoplasm] + phosphate [cytoplasm]

56. L-alanyl-L-glutamate diffusion extracellular to periplasm (ALAGLUtex)
   L-alanyl-L-glutamate [extracellular] <-> L-alanyl-L-glutamate [periplasm]

57. L-alanyl-L-glutamate transport via ABC system, periplasmatic (ALAGLUabcpp)
   L-alanyl-L-glutamate [periplasm] + ATP [cytoplasm] + H2O [cytoplasm] -> ADP [cytoplasm] + L-alanyl-L-glutamate [cytoplasm] + H+ [cytoplasm] + phosphate [cytoplasm]

58. L-alanylglycine diffusion extracellular to periplasm (ALAGLYtex)
   L-alanylglycine [extracellular] <-> L-alanylglycine [periplasm]

59. L-alanylglycine transport via ABC system, periplasmatic (ALAGLYabcpp)
   L-alanylglycine [periplasm] + ATP [cytoplasm] + H2O [cytoplasm] -> ADP [cytoplasm] + L-alanylglycine [cytoplasm] + H+ [cytoplasm] + phosphate [cytoplasm]

60. L-alanyl-L-histidine diffusion extracellular to periplasm (ALAHIStex)
   L-alanyl-L-histidine [extracellular] <-> L-alanyl-L-histidine [periplasm]

61. L-alanyl-L-histidine transport via ABC system, periplasmatic (ALAHISabcpp)
   L-alanyl-L-histidine [periplasm] + ATP [cytoplasm] + H2O [cytoplasm] -> ADP [cytoplasm] + L-alanyl-L-histidine [cytoplasm] + H+ [cytoplasm] + phosphate [cytoplasm]

62. L-alanyl-L-leucine diffusion extracellular to periplasm (ALALEUtex)
   L-alanyl-L-leucine [extracellular] <-> L-alanyl-L-leucine [periplasm]

63. L-alanyl-L-leucine transport via ABC system, periplasmatic (ALALEUabcpp)
   L-alanyl-L-leucine [periplasm] + ATP [cytoplasm] + H2O [cytoplasm] -> ADP [cytoplasm] + L-alanyl-L-leucine [cytoplasm] + H+ [cytoplasm] + phosphate [cytoplasm]

64. L-alanyl-L-threonine diffusion extracellular to periplasm (ALATHRtex)
   L-alanyl-L-threonine [extracellular] <-> L-alanyl-L-threonine [periplasm]

65. L-alanyl-L-threonine transport via ABC system, periplasmatic (ALATHRabcpp)
   L-alanyl-L-threonine [periplasm] + ATP [cytoplasm] + H2O [cytoplasm] -> ADP [cytoplasm] + L-alanyl-L-threonine [cytoplasm] + H+ [cytoplasm] + phosphate [cytoplasm]

66. D-alanine diffusion extracellular to periplasm (ALA_Dtex)
   D-alanine [extracellular] <-> D-alanine [periplasm]

67. D-Alanine Transport via Proton Symport, periplasmatic (DALAt2rpp)
   D-alanine [periplasm] + H+ [periplasm] <-> D-alanine [cytoplasm] + H+ [cytoplasm]

68. L-alanine diffusion extracellular to periplasm (ALA_Ltex)
   L-alanine [extracellular] <-> L-alanine [periplasm]

69. Transport of Alanine via Pat4, periplasmatic (ALAPAT4tepp)
   L-alanine [periplasm] <-> L-alanine [cytoplasm]

70. L-alanine transport in via proton symport, periplasmatic (ALAt2pp)
   L-alanine [periplasm] + H+ [periplasm] -> L-alanine [cytoplasm] + H+ [cytoplasm]

71. Allantoin diffusion extracellular to periplasm (ALLTNtex)
   Allantoin [extracellular] <-> Allantoin [periplasm]

72. Allatoin transport in via proton symport, periplasmatic (ALLTNt2rpp)
   Allantoin [periplasm] + H+ [periplasm] <-> Allantoin [cytoplasm] + H+ [cytoplasm]

73. 7-Amino Nitrozepam diffusion extracellular to periplasm (ANZPtex)
   7-Amino Nitrozepam [extracellular] <-> 7-Amino Nitrozepam [periplasm]

74. Arabinotriose diffusion extracellular to periplasm (ARABTTRtex)
   Arabinotriose [extracellular] <-> Arabinotriose [periplasm]

75. L-arabinose diffusion extracellular to periplasm (ARAB_Ltex)
   L-arabinose [extracellular] <-> L-arabinose [periplasm]

76. L-arabinose transport via ABC system, periplasmatic (ARBabcpp), EC 3.6.3.17
   L-arabinose [periplasm] + ATP [cytoplasm] + H2O [cytoplasm] -> ADP [cytoplasm] + L-arabinose [cytoplasm] + H+ [cytoplasm] + phosphate [cytoplasm]

77. Arbutin diffusion extracellular to periplasm (ARBTtex)
   Arbutin [extracellular] <-> Arbutin [periplasm]

78. arbutin transport via PEP:Pyr PTS, periplasmatic (ARBTptspp)
   Arbutin [periplasm] + Phosphoenolpyruvate [cytoplasm] -> Arbutin 6-phosphate [cytoplasm] + Pyruvate [cytoplasm]

79. L-arginine diffusion extracellular to periplasm (ARG_Ltex)
   L-arginine [extracellular] <-> L-arginine [periplasm]

80. Y+Lat2 Utilized Transport, periplasmatic (r1667pp)
   L-arginine [periplasm] + Ornithine [cytoplasm] <-> L-arginine [cytoplasm] + Ornithine [periplasm]

81. ornithine transport via ABC system, periplasmatic (ORNabcpp), EC 3.6.3.21
   ATP [cytoplasm] + H2O [cytoplasm] + Ornithine [periplasm] -> ADP [cytoplasm] + H+ [cytoplasm] + Ornithine [cytoplasm] + phosphate [cytoplasm]

82. Ornithine diffusion extracellular to periplasm (ORNtex)
   Ornithine [extracellular] <-> Ornithine [periplasm]

83. arsenite diffusion extracellular to periplasm (ASO3tex)
   arsenite [extracellular] <-> arsenite [periplasm]

84. arsenite transport via diffusion, periplasmatic (ASO3tpp)
   arsenite [periplasm] <-> arsenite [cytoplasm]

85. arsenate diffusion extracellular to periplasm (ASO4tex)
   arsenate [extracellular] <-> arsenate [periplasm]

86. Arsenate transport via permease, periplasmatic (ASO4tpp)
   arsenate [periplasm] <-> arsenate [cytoplasm]

87. L-aspartate diffusion extracellular to periplasm (ASP_Ltex)
   L-aspartate [extracellular] <-> L-aspartate [periplasm]

88. L-aspartate transport via ABC system, periplasmatic (ASPabcpp), EC 3.6.3.21
   L-aspartate [periplasm] + ATP [cytoplasm] + H2O [cytoplasm] -> ADP [cytoplasm] + L-aspartate [cytoplasm] + H+ [cytoplasm] + phosphate [cytoplasm]

89. Aspartate transport via proton symport (2 H) irreversible, periplasmatic (ASPt2_2ipp)
   L-aspartate [periplasm] + 2 H+ [periplasm] -> L-aspartate [cytoplasm] + 2 H+ [cytoplasm]

90. L-asparate transport via proton symport (3 H), periplasmatic (ASPt2_3pp)
   L-aspartate [periplasm] + 3 H+ [periplasm] -> L-aspartate [cytoplasm] + 3 H+ [cytoplasm]

91. (R)-3-hydroxybutyrate diffusion extracellular to periplasm (BHBtex)
   (R)-3-hydroxybutyrate [extracellular] <-> (R)-3-hydroxybutyrate [periplasm]

92. Transport of (R)-3-hydroxybutanoate [extraorganism-cytosol](passive), periplasmatic (BHBtppp)
   (R)-3-hydroxybutyrate [periplasm] <-> (R)-3-hydroxybutyrate [cytoplasm]

93. R 2 3 Butanediol diffusion extracellular to periplasm (BTD_RRtex)
   R R 2 3 Butanediol [extracellular] <-> R R 2 3 Butanediol [periplasm]

94. R R butanediol transport inout via diffusion reversible, periplasmatic (BTDt1_RRpp)
   R R 2 3 Butanediol [cytoplasm] <-> R R 2 3 Butanediol [periplasm]

95. butanesulfonate diffusion extracellular to periplasm (BUTSO3tex)
   butanesulfonate [extracellular] <-> butanesulfonate [periplasm]

96. butanesulfonate transport via ABC system, periplasmatic (BUTSO3abcpp)
   ATP [cytoplasm] + butanesulfonate [periplasm] + H2O [cytoplasm] -> ADP [cytoplasm] + butanesulfonate [cytoplasm] + H+ [cytoplasm] + phosphate [cytoplasm]

97. Benzamide transport via proton symport, periplasm (BZAMt2rpp)
   Benzamide [periplasm] + H+ [periplasm] <-> Benzamide [cytoplasm] + H+ [cytoplasm]

98. beta-glucuronidase reaction product export Benzoate, periplasmatic (BZtepp)
   benzoate [cytoplasm] -> benzoate [periplasm]

99. benzoate diffusion extracellular to periplasm (BZtex)
   benzoate [extracellular] <-> benzoate [periplasm]

100. chenodeoxycholate diffusion extracellular to periplasm (C02528tex)
   chenodeoxycholate [extracellular] <-> chenodeoxycholate [periplasm]

101. calcium(2+) diffusion extracellular to periplasm (CA2tex), EC 3.6.3.8
   calcium(2+) [extracellular] <-> calcium(2+) [periplasm]

102. Calcium transport via proton antiport, irreversible, periplasmatic (CAt4ipp)
   calcium(2+) [periplasm] + H+ [cytoplasm] -> calcium(2+) [cytoplasm] + H+ [periplasm]

103. Cob(I)alamin diffusion extracellular to periplasm (CBL1tex)
   Cob(I)alamin [extracellular] <-> Cob(I)alamin [periplasm]

104. Cob(1)alamin transport via ABC system, periplasmatic (CBL1abcpp), EC 3.6.3.33
   ATP [cytoplasm] + Cob(I)alamin [periplasm] + H2O [cytoplasm] -> ADP [cytoplasm] + Cob(I)alamin [cytoplasm] + H+ [cytoplasm] + phosphate [cytoplasm]

105. Cobalamin secretion, periplasmatic (CBl1tepp)
   Cob(I)alamin [cytoplasm] -> Cob(I)alamin [periplasm]

106. Cob(II)alamin diffusion extracellular to periplasm (CBL2tex)
   Cob(II)alamin [extracellular] <-> Cob(II)alamin [periplasm]

107. Cob(II)alamin transport via ABC system, periplasmatic (CBL2abcpp)
   ATP [cytoplasm] + Cob(II)alamin [periplasm] + H2O [cytoplasm] -> ADP [cytoplasm] + Cob(II)alamin [cytoplasm] + H+ [cytoplasm] + phosphate [cytoplasm]

108. cadmium transport out via ABC system, periplasmatic (CD2abc1pp)
   ATP [cytoplasm] + Cadmium [cytoplasm] + H2O [cytoplasm] -> ADP [cytoplasm] + Cadmium [periplasm] + H+ [cytoplasm] + phosphate [cytoplasm]

109. Cadmium diffusion extracellular to periplasm (CD2tex)
   Cadmium [extracellular] <-> Cadmium [periplasm]

110. cellobiose diffusion extracellular to periplasm (CELLBtex)
   cellobiose [extracellular] <-> cellobiose [periplasm]

111. cellobiose transport via PEPPyr PTS, periplasmatic (CELBptspp)
   cellobiose [periplasm] + Phosphoenolpyruvate [cytoplasm] -> 6-Phospho-beta-D-glucosyl-(1,4)-D-glucose [cytoplasm] + Pyruvate [cytoplasm]

112. L-cysteinylglycine diffusion extracellular to periplasm (CGLYtex)
   L-cysteinylglycine [extracellular] <-> L-cysteinylglycine [periplasm]

113. L-cysteinylglycine transport via ABC system, periplasmatic (CGLYabcpp)
   ATP [cytoplasm] + L-cysteinylglycine [periplasm] + H2O [cytoplasm] -> ADP [cytoplasm] + L-cysteinylglycine [cytoplasm] + H+ [cytoplasm] + phosphate [cytoplasm]

114. Chloramphenicol diffusion extracellular to periplasm (CHLPHNCLtex)
   Chloramphenicol [extracellular] <-> Chloramphenicol [periplasm]

115. Cholate diffusion extracellular to periplasm (CHOLATEtex)
   Cholate [extracellular] <-> Cholate [periplasm]

116. Choline diffusion extracellular to periplasm (CHOLtex)
   Choline [extracellular] <-> Choline [periplasm]

117. choline transport via proton symport, reversible, periplasmatic (CHLt2rpp)
   Choline [periplasm] + H+ [periplasm] <-> Choline [cytoplasm] + H+ [cytoplasm]

118. Citrate diffusion extracellular to periplasm (CITtex)
   Citrate [extracellular] <-> Citrate [periplasm]

119. citrate transport in via proton symport, periplasmatic (CITt2pp)
   Citrate [periplasm] + H+ [periplasm] -> Citrate [cytoplasm] + H+ [cytoplasm]

120. iron (III) dicitrate transport via ABC system, periplasmatic (FEDCabcpp)
   ATP [cytoplasm] + 2 Citrate [periplasm] + Fe3+ [periplasm] + H2O [cytoplasm] -> ADP [cytoplasm] + 2 Citrate [cytoplasm] + Fe3+ [cytoplasm] + H+ [cytoplasm] + phosphate [cytoplasm]

121. Chloride diffusion extracellular to periplasm (CLtex)
   Chloride [extracellular] <-> Chloride [periplasm]

122. Major Facilitator(MFS) TCDB:2.A.1.14.6, periplasmatic (r2137pp)
   Chloride [periplasm] <-> Chloride [cytoplasm]

123. carbon dioxide diffusion extracellular to periplasm (CO2tex)
   CO2 [extracellular] <-> CO2 [periplasm]

124. CO2 Transporter via Diffusion, periplasmatic (CO2tpp)
   CO2 [periplasm] <-> CO2 [cytoplasm]

125. Co2+ diffusion extracellular to periplasm (COBALT2tex)
   Co2+ [extracellular] <-> Co2+ [periplasm]

126. cobalt transport in/out via permease (no H+), periplasmatic (COBALTt5pp)
   Co2+ [cytoplasm] <-> Co2+ [periplasm]

127. cytosine diffusion extracellular to periplasm (CSNtex)
   cytosine [extracellular] <-> cytosine [periplasm]

128. cytosine transport in via proton symport, periplasmatic (CSNt2pp)
   cytosine [periplasm] + H+ [periplasm] -> cytosine [cytoplasm] + H+ [cytoplasm]

129. Cu2+ diffusion extracellular to periplasm (CU2tex)
   Cu2+ [extracellular] <-> Cu2+ [periplasm]

130. Copper transport via ABC system, periplasmatic (Cuabcpp)
   ATP [cytoplasm] + Cu2+ [periplasm] + H2O [cytoplasm] -> ADP [cytoplasm] + Cu2+ [cytoplasm] + H+ [cytoplasm] + phosphate [cytoplasm]

131. Copper export via ATPase, periplasmatic (Cut1pp)
   ATP [cytoplasm] + Cu2+ [cytoplasm] + H2O [cytoplasm] -> ADP [cytoplasm] + Cu2+ [periplasm] + H+ [cytoplasm] + phosphate [cytoplasm]

132. Cytidine diffusion extracellular to periplasm (CYTDtex)
   Cytidine [extracellular] <-> Cytidine [periplasm]

133. Cytidine Transport in via Proton Symport, Reversible, periplasmatic (CYTDt2rpp)
   Cytidine [periplasm] + H+ [periplasm] <-> Cytidine [cytoplasm] + H+ [cytoplasm]

134. Clonazepam diffusion extracellular to periplasm (CZPtex)
   Clonazepam [extracellular] <-> Clonazepam [periplasm]

135. diacetyl transport out via proton antiport, periplasmatic (DACTt3pp)
   Diacetyl [cytoplasm] + H+ [periplasm] -> Diacetyl [periplasm] + H+ [cytoplasm]

136. Diacetyl diffusion extracellular to periplasm (DIACTtex)
   Diacetyl [extracellular] <-> Diacetyl [periplasm]

137. 2-deoxyadenosine diffusion extracellular to periplasm (DAD_2tex)
   2-deoxyadenosine [extracellular] <-> 2-deoxyadenosine [periplasm]

138. deoxyadenosine transport in via proton symport reversible, periplasmatic (DADNt2rpp)
   2-deoxyadenosine [periplasm] + H+ [periplasm] <-> 2-deoxyadenosine [cytoplasm] + H+ [cytoplasm]

139. deoxycholic acid diffusion extracellular to periplasm (DCHACtex)
   deoxycholic acid [extracellular] <-> deoxycholic acid [periplasm]

140. Deoxycytidine diffusion extracellular to periplasm (DCYTtex)
   Deoxycytidine [extracellular] <-> Deoxycytidine [periplasm]

141. deoxycytidine transport in via proton symport reversible, periplasmatic (DCYTt2rpp)
   Deoxycytidine [periplasm] + H+ [periplasm] <-> Deoxycytidine [cytoplasm] + H+ [cytoplasm]

142. Gemcitabine diffusion extracellular to periplasm (DFDCYTDtex)
   Gemcitabine [extracellular] <-> Gemcitabine [periplasm]

143. Cytidine Deaminase (Gemcitabine), periplasmatic (DFDCYTDDepp)
   Gemcitabine + H2O + H+ -> 2,2-Difluorodeoxyuridine + Ammonium  (periplasm)

144. 2,2-Difluorodeoxyuridine diffusion extracellular to periplasm (DFDURItex)
   2,2-Difluorodeoxyuridine [extracellular] <-> 2,2-Difluorodeoxyuridine [periplasm]

145. glycochenodeoxycholate diffusion extracellular to periplasm (DGCHOLtex)
   glycochenodeoxycholate [extracellular] <-> glycochenodeoxycholate [periplasm]

146. Deoxyguanosine diffusion extracellular to periplasm (DGSNtex)
   Deoxyguanosine [extracellular] <-> Deoxyguanosine [periplasm]

147. deoxyguanosine transport in via proton symport, periplasmatic (DGSNt2pp)
   Deoxyguanosine [periplasm] + H+ [periplasm] -> Deoxyguanosine [cytoplasm] + H+ [cytoplasm]

148. 2,3-dihydroxicinnamic acid diffusion extracellular to periplasm (DHCINNMtex)
   2,3-dihydroxicinnamic acid [extracellular] <-> 2,3-dihydroxicinnamic acid [periplasm]

149. 2,3-dihydroxicinnamic acid transport in via proton symport reversible, periplasmatic (DHCINNMt2rpp)
   2,3-dihydroxicinnamic acid [periplasm] + H+ [periplasm] <-> 2,3-dihydroxicinnamic acid [cytoplasm] + H+ [cytoplasm]

150. 3-(2,3-Dihydroxyphenyl)propanoate diffusion extracellular to periplasm (DHPPPNtex)
   3-(2,3-Dihydroxyphenyl)propanoate [extracellular] <-> 3-(2,3-Dihydroxyphenyl)propanoate [periplasm]

151. 3-(2,3-Dihydroxyphenyl)propanoate transport in via proton symport reversible, periplasmatic (DHPPPNt2rpp)
   3-(2,3-Dihydroxyphenyl)propanoate [periplasm] + H+ [periplasm] <-> 3-(2,3-Dihydroxyphenyl)propanoate [cytoplasm] + H+ [cytoplasm]

152. Deoxyinosine diffusion extracellular to periplasm (DINtex)
   Deoxyinosine [extracellular] <-> Deoxyinosine [periplasm]

153. deoxyinosine transport in via proton symport, periplasmatic (DINSt2pp)
   Deoxyinosine [periplasm] + H+ [periplasm] -> Deoxyinosine [cytoplasm] + H+ [cytoplasm]

154. Dimethyl sulfoxide diffusion extracellular to periplasm (DMSOtex)
   Dimethyl sulfoxide [extracellular] <-> Dimethyl sulfoxide [periplasm]

155. Dimethyl sulfide diffusion extracellular to periplasm (DMStex)
   Dimethyl sulfide [extracellular] <-> Dimethyl sulfide [periplasm]

156. 2-deoxy-D-ribose diffusion extracellular to periplasm (DRIBtex)
   2-deoxy-D-ribose [extracellular] <-> 2-deoxy-D-ribose [periplasm]

157. Deoxyribose transport via ABC system, periplasmatic (DRIBabcpp)
   ATP [cytoplasm] + 2-deoxy-D-ribose [periplasm] + H2O [cytoplasm] -> ADP [cytoplasm] + 2-deoxy-D-ribose [cytoplasm] + H+ [cytoplasm] + phosphate [cytoplasm]

158. Deoxyuridine diffusion extracellular to periplasm (DURItex)
   Deoxyuridine [extracellular] <-> Deoxyuridine [periplasm]

159. deoxyuridine transport in via proton symport, periplasmatic (DURIt2pp)
   Deoxyuridine [periplasm] + H+ [periplasm] -> Deoxyuridine [cytoplasm] + H+ [cytoplasm]

160. etha[c] diffusion extracellular to periplasm (ETHAtex)
   Ethanolamine [extracellular] <-> Ethanolamine [periplasm]

161. Ethanolamine transport in via proton symport, periplasmatic (ETHAt2pp)
   Ethanolamine [periplasm] + H+ [periplasm] -> Ethanolamine [cytoplasm] + H+ [cytoplasm]

162. ethanesulfonate diffusion extracellular to periplasm (ETHSO3tex)
   ethanesulfonate [extracellular] <-> ethanesulfonate [periplasm]

163. ethanesulfonate transport via ABC system, periplasmatic (ETHSO3abcpp)
   ATP [cytoplasm] + ethanesulfonate [periplasm] + H2O [cytoplasm] -> ADP [cytoplasm] + ethanesulfonate [cytoplasm] + H+ [cytoplasm] + phosphate [cytoplasm]

164. ethanol diffusion extracellular to periplasm (ETOHtex)
   Ethanol [extracellular] <-> Ethanol [periplasm]

165. ethanol reversible transport via proton symport, periplasmatic (ETOHt2rpp)
   Ethanol [periplasm] + H+ [periplasm] <-> Ethanol [cytoplasm] + H+ [cytoplasm]